DP (cumbof/muODE): L-tyrosine degradation I
Organism: an organism or community that the file does not name
12 reactions and 5 genes.

- L-Tyrosine + 4-methylthio 2-oxobutyrate <=> L-Methionine + p-hydroxyphenylpyruvate in the cytosol. methionine aminotransferase (EC 2.6.1.1, 2.6.1.57, 2.6.1.5, 2.6.1.27), encoded by DS996355_1_164 or DS996359_1_67 or DS996360_1_16 or DS996361_1_61.
- L-Glutamate + 4-methylthio 2-oxobutyrate <=> 2-Oxoglutarate + L-Methionine in the cytosol. 2-keto-4-methylthiobutyrate transamination (EC 2.6.1.1, 2.6.1.57, 2.6.1.27), encoded by DS996355_1_164 or DS996359_1_534 or DS996359_1_67 or DS996360_1_16 or DS996361_1_61.
- 2-Oxoglutarate + L-Aspartate <=> L-Glutamate + Oxaloacetate in the cytosol. L-Aspartate:2-oxoglutarate aminotransferase (EC 2.6.1.1, 2.6.1.57, 2.6.1.27), encoded by DS996355_1_164 or DS996359_1_534 or DS996359_1_67 or DS996360_1_16 or DS996361_1_61.
- 2-Oxoglutarate + L-Tryptophan <=> L-Glutamate + Indolepyruvate in the cytosol. L-Tryptophan:2-oxoglutarate aminotransferase (EC 2.6.1.1, 2.6.1.57, 2.6.1.27), encoded by DS996355_1_164 or DS996359_1_534 or DS996359_1_67 or DS996360_1_16 or DS996361_1_61.
- 2-Oxoglutarate + L-Phenylalanine <=> L-Glutamate + Phenylpyruvate in the cytosol. L-Phenylalanine:2-oxoglutarate aminotransferase (EC 2.6.1.1, 2.6.1.57, 2.6.1.27), encoded by DS996355_1_164 or DS996359_1_534 or DS996359_1_67 or DS996360_1_16 or DS996361_1_61.
- 2-Oxoglutarate + L-Tyrosine <=> L-Glutamate + p-hydroxyphenylpyruvate in the cytosol. L-Tyrosine:2-oxoglutarate aminotransferase (EC 2.6.1.1, 2.6.1.57, 2.6.1.27), encoded by DS996355_1_164 or DS996359_1_534 or DS996359_1_67 or DS996360_1_16 or DS996361_1_61.
- 2-Oxoglutarate + L-Cysteine <=> L-Glutamate + Mercaptopyruvate in the cytosol. L-Cysteine:2-oxoglutarate aminotransferase (EC 2.6.1.1, 2.6.1.57, 2.6.1.27), encoded by DS996355_1_164 or DS996359_1_534 or DS996359_1_67 or DS996360_1_16 or DS996361_1_61.
- 2-Oxoglutarate + L-Cysteate <=> L-Glutamate + 3-Sulfopyruvate in the cytosol. L-Cysteate:2-oxoglutarate aminotransferase (EC 2.6.1.1, 2.6.1.57, 2.6.1.27), encoded by DS996355_1_164 or DS996359_1_534 or DS996359_1_67 or DS996360_1_16 or DS996361_1_61.
- 2-Oxoglutarate + 3-Sulfinoalanine <=> L-Glutamate + 3-Sulfinopyruvate in the cytosol. 3-Sulfino-L-alanine:2-oxoglutarate aminotransferase (EC 2.6.1.1, 2.6.1.57, 2.6.1.27), encoded by DS996355_1_164 or DS996359_1_534 or DS996359_1_67 or DS996360_1_16 or DS996361_1_61.
- 2-Oxoglutarate + 5-Hydroxy-L-tryptophan <=> L-Glutamate + 5-Hydroxyindolepyruvate in the cytosol. 5-Hydroxy-L-tryptophan:2-oxoglutarate aminotransferase (EC 2.6.1.1, 2.6.1.57, 2.6.1.27), encoded by DS996355_1_164 or DS996359_1_534 or DS996359_1_67 or DS996360_1_16 or DS996361_1_61.
- 2-Oxoglutarate + (2S,4R)-2-amino-4-hydroxypentanedioate <=> L-Glutamate + (2R)-2-hydroxy-4-oxopentanedioate in the cytosol. L-erythro-4-Hydroxyglutamate:2-oxoglutarate aminotransferase (EC 2.6.1.1, 2.6.1.57, 2.6.1.27), encoded by DS996355_1_164 or DS996359_1_534 or DS996359_1_67 or DS996360_1_16 or DS996361_1_61.
- Oxaloacetate + Pretyrosine <=> L-Aspartate + Prephenate in the cytosol. L-arogenate:2-oxoglutarate aminotransferase (EC 2.6.1.1, 2.6.1.57, 2.6.1.27), encoded by DS996355_1_164 or DS996359_1_534 or DS996359_1_67 or DS996360_1_16 or DS996361_1_61.

Genes: DS996355_1_164, DS996359_1_534, DS996359_1_67, DS996360_1_16, DS996361_1_61